One subsystem of Latilactobacillus_curvatus_ELA204096__testmultiplegenomes.RAST.fbamodel (TheMEMOLab/SalmonMicrobialGenomeAtlas_SMGA), a genome-scale metabolic model of Latilactobacillus curvatus: 3 reactions and 3 genes.
The model file names no subsystems; reactions are grouped by the subsystem or pathway that their identifiers have in BiGG, VMH, KEGG or MetaCyc, so a group may be only a fragment of its pathway.

- ATP + L-Alanine + UDP-MurNAc => ADP + Phosphate + H+ + UDP-N-acetylmuramoyl-L-alanine in the cytosol_0. UDP-N-acetylmuramate:L-alanine ligase (ADP-forming) (EC 6.3.2.8), encoded by Latilactobacillus_curvatus_ELA204096__testmultiplegenomes.RAST.CDS.690.
- ATP + D-Glutamate + UDP-N-acetylmuramoyl-L-alanine => ADP + Phosphate + H+ + UDP-N-acetylmuramoyl-L-alanyl-D-glutamate in the cytosol_0. UDP-N-acetylmuramoyl-L-alanine:D-glutamate ligase(ADP-forming) (EC 6.3.2.9), encoded by Latilactobacillus_curvatus_ELA204096__testmultiplegenomes.RAST.CDS.1541.
- L-Glutamate <=> D-Glutamate in the cytosol_0. glutamate racemase (EC 5.1.1.3), encoded by Latilactobacillus_curvatus_ELA204096__testmultiplegenomes.RAST.CDS.412.

Genes: Latilactobacillus_curvatus_ELA204096__testmultiplegenomes.RAST.CDS.690, Latilactobacillus_curvatus_ELA204096__testmultiplegenomes.RAST.CDS.1541, Latilactobacillus_curvatus_ELA204096__testmultiplegenomes.RAST.CDS.412

Subsystem: D-Glutamine and D-glutamate metabolism